AGORA2 Bacteroides vulgatus ERR2221267: Pyrimidine catabolism
Organism: Bacteroides vulgatus ERR2221267
9 reactions and 7 genes.

1. DCMP Deaminase, EC 3.5.4.12
   dCMP + Water + proton <=> dUMP + Ammonium  (cytosol)
   Genes: ERR2221267.contigs.RAST.CDS.1027
   Rhea 22927; KEGG R01663; MetaNetX MNXR97185

2. 5-Nucleotidase (dUMP), EC 3.1.3.5, 3.1.3.89
   dUMP + Water => Deoxyuridine + hydrogenphosphate  (cytosol)
   Genes: (ERR2221267.contigs.RAST.CDS.3475 or ERR2221267.contigs.RAST.CDS.1853 or ERR2221267.contigs.RAST.CDS.1854) or ERR2221267.contigs.RAST.CDS.3700
   Rhea 29358; KEGG R02102; MetaNetX MNXR102028

3. DUTP Diphosphatase, EC 3.6.1.-, 3.6.1.23, 3.6.1.9
   dUTP + Water => dUMP + proton + Diphosphate  (cytosol)
   Genes: ERR2221267.contigs.RAST.CDS.1262
   Rhea 10251; KEGG R02100; MetaNetX MNXR97822

4. 5-Nucleotidase (UMP), EC 3.1.3.5
   Water + UMP => hydrogenphosphate + Uridine  (cytosol)
   Genes: ERR2221267.contigs.RAST.CDS.1854 or ERR2221267.contigs.RAST.CDS.1853 or ERR2221267.contigs.RAST.CDS.3475
   Rhea 29362; KEGG R00963; MetaNetX MNXR102032

5. 5-Nucleotidase (dCMP), EC 3.1.3.5, 3.1.3.89
   dCMP + Water => Deoxycytidine + hydrogenphosphate  (cytosol)
   Genes: ERR2221267.contigs.RAST.CDS.1854 or ERR2221267.contigs.RAST.CDS.3475 or ERR2221267.contigs.RAST.CDS.1853
   Rhea 29366; KEGG R01664; MetaNetX MNXR102033

6. Deoxycytidine Deaminase, EC 3.5.4.5
   Deoxycytidine + Water + proton => Deoxyuridine + Ammonium  (cytosol)
   Genes: ERR2221267.contigs.RAST.CDS.3303
   Rhea 13436; KEGG R02485; MetaNetX MNXR97207

7. 5-Nucleotidase (CMP), EC 3.1.3.5, 3.1.3.91
   CMP + Water => Cytidine + hydrogenphosphate  (cytosol)
   Genes: ERR2221267.contigs.RAST.CDS.3475 or ERR2221267.contigs.RAST.CDS.1853 or ERR2221267.contigs.RAST.CDS.1854
   Rhea 29370; KEGG R00511; MetaNetX MNXR102034

8. Cytidine Deaminase, EC 3.5.4.5
   Cytidine + Water + proton => Ammonium + Uridine  (cytosol)
   Genes: ERR2221267.contigs.RAST.CDS.3303
   Rhea 16072; KEGG R01878; MetaNetX MNXR97039

9. 5-Nucleotidase (dTMP), EC 3.1.3.35, 3.1.3.5, 3.1.3.89
   dTMP + Water => hydrogenphosphate + Thymidine  (cytosol)
   Genes: ERR2221267.contigs.RAST.CDS.1854 or ERR2221267.contigs.RAST.CDS.3475 or ERR2221267.contigs.RAST.CDS.1853
   Rhea 11083; KEGG R01569; MetaNetX MNXR102035

Genes: ERR2221267.contigs.RAST.CDS.3303, ERR2221267.contigs.RAST.CDS.1027, ERR2221267.contigs.RAST.CDS.1262, ERR2221267.contigs.RAST.CDS.3475, ERR2221267.contigs.RAST.CDS.1853, ERR2221267.contigs.RAST.CDS.1854, ERR2221267.contigs.RAST.CDS.3700